1946696.0 (lanl/friendlyNets), a genome-scale metabolic model of Lachnoclostridium sp. UBA6475: subsystems with one or two reactions
The model file names no subsystems; reactions are grouped by the subsystem or pathway that their identifiers have in BiGG, VMH, KEGG or MetaCyc, so a group may be only a fragment of its pathway.

Biosynthesis of siderophore group nonribosomal peptides
- H2O + Isochorismate => Pyruvate + 2,3-Dihydroxy-2,3-dihydrobenzoate in the cytosol. Isochorismate pyruvate-hydrolase (EC 3.3.2.1), encoded by WP_065547089.1.

Benzoate degradation
- NADP + (S)-3-Hydroxybutyryl-CoA <=> NADPH + Acetoacetyl-CoA + H+ in the cytosol. (S)-3-Hydroxybutanoyl-CoA:NADP+ oxidoreductase (EC 1.1.1.157), encoded by WP_065551168.1 or WP_065549217.1.
- 4-Carboxymuconolactone + H+ => 3-oxoadipate-enol-lactone + CO2 in the cytosol. 4-Carboxymuconolactone carboxy-lyase (EC 4.1.1.44), encoded by WP_084414891.1 or WP_065550972.1 or WP_180324855.1.

S-adenosyl-L-methionine cycle I
- S-Ribosylhomocysteine => Homocysteine + 4-5-dihydroxy-2-3-pentanedione in the cytosol. S-ribosylhomocysteine lyase (EC 4.4.1.21), encoded by WP_236945638.1.

(aminomethyl)phosphonate degradation
- H2O + PPi => 2 Phosphate + H+ in the cytosol. diphosphate phosphohydrolase (EC 3.6.1.1), encoded by WP_002585149.1 or WP_065548607.1.

D-arabinose degradation II
- D-Arabinose <=> D-Ribulose in the cytosol. D-arabinose aldose-ketose-isomerase (EC 5.3.1.3), encoded by WP_065551082.1.

Taurine and hypotaurine metabolism
- ATP + Acetate <=> Acetylphosphate + ADP in the cytosol. ATP:acetate phosphotransferase (EC 2.7.2.1, 2.7.2.15), encoded by WP_065547264.1.
- Phosphate + Acetyl-CoA <=> CoA + Acetylphosphate in the cytosol. acetyl-CoA:phosphate acetyltransferase (EC 2.3.1.8), encoded by WP_065547265.1.

2-deoxy-D-glucose 6-phosphate degradation
- 2-Deoxy-D-gluconate + NAD <=> 3-Dehydro-2-deoxy-D-gluconate + NADH + H+ in the cytosol. 2-deoxy-D-gluconate 3-dehydrogenase (EC 1.1.1.125), encoded by WP_065548155.1 or WP_236945682.1 or WP_002586687.1 or WP_065547340.1 or WP_065551556.1.

L-lysine biosynthesis I
- L-Aspartate4-semialdehyde + Pyruvate => Dihydrodipicolinate + 2 H2O + H+ in the cytosol. L-Aspartate-4-semialdehyde hydro-lyase (adding pyruvate and cyclizing) (EC 4.2.1.52), encoded by WP_065547486.1 or WP_065551536.1 or WP_065548035.1.

glycerol degradation I
- Glycerol [cytosol] <=> Glycerol [extracellular space]. glycerol transport in/out via diffusion reversible, encoded by WP_002585171.1.

citrate lyase activation
- ATP + Dephospho-CoA => 2'-(5''-triphosphoribosyl)-3'-dephospho-CoA + Adenine in the cytosol. ATP:3'-dephospho-CoA 5-triphosphoribosyltransferase (EC 2.4.2.52, 2.7.8.25), encoded by WP_065549167.1.

Synthesis and degradation of ketone bodies
- H2O + Acetyl-CoA + Acetoacetyl-CoA => HMG-CoA + CoA + H+ in the cytosol. acetyl-CoA:acetoacetyl-CoA C-acetyltransferase (thioester-hydrolysing, carboxymethyl-forming) (EC 2.3.3.10, 4.1.3.5), encoded by WP_065547223.1.
- Succinate + Acetoacetyl-CoA => Succinyl-CoA + Acetoacetate in the cytosol. succinyl-CoA:acetoacetate CoA-transferase (EC 2.8.3.5), no gene assigned.

Tyrosine metabolism
- 5-Carboxymethyl-2-hydroxymuconate <=> 5-Carboxy-2-oxohept-3-enedioate in the cytosol. 5-Carboxymethyl-2-hydroxymuconate delta2,delta4-2-oxo,delta3-isomerase (EC 5.3.3.10), encoded by WP_065550339.1.
- H+ + Fumarate + Acetoacetate <=> Fumarylacetoacetate + H2O in the cytosol. 4-fumarylacetoacetate fumarylhydrolase (EC 3.7.1.2), encoded by WP_065549497.1.

Lipoic acid metabolism
- Lipoate + ATP => Lipoyl-AMP + PPi in the cytosol. ATP:lipoate adenylyltransferase (EC 2.7.7.63), encoded by WP_065549401.1.
- (R)-Lipoic acid + ATP => PPi + Lipoyl-AMP in the cytosol. ATP:lipoate adenylyltransferase (EC 2.7.7.63), encoded by WP_065549401.1.

superoxide radicals degradation
- O2 + H2O2 => 2 O2- + 2 H+ in the cytosol. Superoxide:superoxide oxidoreductase (EC 1.15.1.1), encoded by WP_002587026.1.

choline-O-sulfate degradation
- Choline sulfate + H2O => Sulfate + H+ + Choline in the cytosol. Choline sulfate sulfohydrolase (EC 3.1.6.6), encoded by WP_065548466.1.

fructoselysine and psicoselysine degradation
- psicoselysine <=> fructoselysine in the cytosol. fructoselysine 3-epimerase (EC 5.1.3.41), encoded by WP_236946036.1.
- fructoselysine + ATP => Fructoselysine 6-phosphate + ADP in the cytosol. rxn11510 (EC 2.7.1.-, 2.7.1.218), encoded by WP_065548475.1 or WP_065548484.1.

rubber biosynthesis
- Farnesyldiphosphate + Isopentenyldiphosphate => trans,trans,cis-Geranylgeranyl diphosphate + PPi + H+ in the cytosol. Farnesyl diphosphate:Isopentenyl diphosphate farnesyl cistransferase (EC 2.5.1.-), encoded by WP_065551659.1 or WP_065549872.1.

glycerol degradation V
- Phosphoenolpyruvate + Glycerone <=> Pyruvate + Glycerone-phosphate in the cytosol. Phosphoenolpyruvate:glycerone phosphotransferase (EC 2.7.1.121), encoded by WP_065549069.1 or WP_065547979.1 or WP_065547980.1 or WP_065549070.1 or WP_002594484.1 or WP_002594484.1 or WP_002564783.1 or WP_065547437.1 or WP_002564619.1.

D-Glutamine and D-glutamate metabolism
- UDP-MurNAc + ATP + L-Alanine => UDP-N-acetylmuramoyl-L-alanine + ADP + Phosphate + H+ in the cytosol. UDP-N-acetylmuramate:L-alanine ligase (ADP-forming) (EC 6.3.2.8), encoded by WP_065548561.1.
- ATP + D-Glutamate + UDP-N-acetylmuramoyl-L-alanine => ADP + Phosphate + H+ + UDP-N-acetylmuramoyl-L-alanyl-D-glutamate in the cytosol. UDP-N-acetylmuramoyl-L-alanine:D-glutamate ligase(ADP-forming) (EC 6.3.2.9), encoded by WP_065549130.1 or WP_065551339.1.

Glutathione metabolism
- H2O + Cys-Gly <=> Glycine + L-Cysteine in the cytosol. L-cysteinylglycine dipeptidase (EC 3.4.11.1, 3.4.11.2, 3.4.11.23), encoded by WP_065547780.1 or WP_022200414.1 or WP_065549269.1 or WP_065548776.1 or WP_065547780.1.

heterolactic fermentation
- 6-Phospho-D-gluconate + NAD => NADH + CO2 + D-Ribulose5-phosphate in the cytosol. rxn11040 (EC 1.1.1.343, 1.1.1.44), encoded by WP_065548868.1.

ATP biosynthesis
- ADP [cytosol] + Phosphate [cytosol] + 4 H+ [extracellular space] <=> H2O [cytosol] + ATP [cytosol] + 3 H+ [cytosol]. F(1)-ATPase (EC 3.6.3.14, 7.1.2.2), encoded by WP_065547128.1 or WP_002567624.1 or (WP_065547130.1 and WP_065547133.1 and WP_065547132.1 and WP_065547134.1 and WP_065547131.1).

adenosylcobalamin biosynthesis II (aerobic)
- S-Adenosyl-L-methionine + UroporphyrinogenIII <=> Precorrin 1 + S-Adenosyl-homocysteine + H+ in the cytosol. S-adenosyl-L-methionine:uroporphyrinogen-III C-methyltransferase (EC 2.1.1.107), encoded by WP_027642619.1 or WP_084414498.1.
- S-Adenosyl-L-methionine + Precorrin 1 <=> S-Adenosyl-homocysteine + Precorrin 2 in the cytosol. S-adenosyl-L-methionine:precorrin-1 C-methyltransferase (EC 2.1.1.107), encoded by WP_027642619.1 or WP_084414498.1.

ophiobolin F biosynthesis
- Geranylgeranyl diphosphate + Isopentenyldiphosphate => pendp + PPi + H+ in the cytosol. geranylgeranyl-diphosphate:isopentenyl-diphosphate transtransferase (EC 2.5.1.81), encoded by WP_065547977.1.

aerobic respiration I (cytochrome c)
- Succinate + Ubiquinone-8 <=> Fumarate + Ubiquinol-8 in the cytosol. fumarate reductase complex (i.e. FRD, involved in anaerobic respiration, repressed in aerobic respiration) (EC 1.3.5.1, 1.3.99.1), encoded by WP_065550954.1.

Selenocompound metabolism
- Selenide + H2O + ATP => Selenophosphate + Phosphate + AMP + 2 H+ in the cytosol. ATP:selenide, water phosphotransferase (EC 2.7.9.3), encoded by WP_080633414.1.

long-chain fatty acid activation
- ATP + CoA + ocdca => strcoa + PPi + AMP + H+ in the cytosol. acyl-coenzyme A ligase (EC 6.2.1.3), encoded by WP_065548598.1 or WP_065551164.1 or WP_236945965.1 or WP_236945964.1 or WP_236945598.1 or WP_065549219.1 or WP_065551367.1 or WP_065547221.1.
- ATP + CoA + Myristic acid => PPi + AMP + H+ + Myristoyl-CoA in the cytosol. acyl-coenzyme A ligase (EC 6.2.1.3), encoded by WP_065548598.1 or WP_065551164.1 or WP_236945965.1 or WP_236945964.1 or WP_236945598.1 or WP_065549219.1 or WP_065551367.1 or WP_065547221.1.

Carbon fixation pathways in prokaryotes
- Fumarate + FADH2 => FAD + Succinate + H+ in the cytosol. Succinate:(acceptor) oxidoreductase (EC 1.3.99.1), encoded by WP_065550954.1.

L-ascorbate degradation I (bacterial, anaerobic)
- L-Ascorbate [extracellular space] + Phosphoenolpyruvate [cytosol] <=> Pyruvate [cytosol] + L-Ascorbate 6-phosphate [cytosol]. L-ascorbate transport via PEP:Pyr PTS (periplasm), encoded by WP_065550956.1 or WP_022200313.1 or WP_022200315.1.

9-decynoate biosynthesis
- Decanoate + ATP + ACP => PPi + AMP + H+ + Decanoyl-ACP in the cytosol. acyl-[acyl-carrier-protein] synthetase  (n-C10:0) (EC 6.2.1.20), encoded by WP_002564308.1 or WP_002584550.1 or WP_065548599.1.

sedoheptulose bisphosphate bypass
- ATP + Sedoheptulose7-phosphate => ADP + H+ + Sedoheptulose 1,7-bisphosphate in the cytosol. ATP:Sedoheptulose 7-phosphate 1-phosphotransferase (EC 2.7.1.11), encoded by WP_002584486.1 or WP_002587782.1 or WP_065551477.1.

pentose phosphate pathway (oxidative branch) I
- NADP + D-glucose-6-phosphate <=> NADPH + H+ + 6-phospho-D-glucono-1-5-lactone in the cytosol. D-glucose-6-phosphate:NADP+ 1-oxidoreductase (EC 1.1.1.363, 1.1.1.49), encoded by WP_065548869.1.

Xylene degradation
- NAD + CoA + Propanal <=> NADH + H+ + Propionyl-CoA in the cytosol. propanal:NAD+ oxidoreductase (CoA-acylating) (EC 1.2.1.-, 1.2.1.87), encoded by WP_084415037.1 or WP_084415035.1.

superpathway of fucose and rhamnose degradation
- alpha-L-Rhamnose <=> beta-L-Rhamnose in the cytosol. RXN0-5306 (EC 5.1.3.-, 5.1.3.32), encoded by WP_022201647.1.
- 6-deoxy-alpha-L-galactopyranose <=> 6-deoxy-beta-L-galactopyranose in the cytosol. RXN0-5298 (EC 5.1.3.-, 5.1.3.29), encoded by WP_065548574.1 or WP_002565684.1.

thiamine diphosphate biosynthesis I (E. coli)
- (2R,5Z)-4-methyl-5-[2-(phosphonatooxy)ethylidene]-2,5-dihydro-1,3-thiazole-2-carboxylate + 2 H+ + 4-Amino-2-methyl-5-diphosphomethylpyrimidine => CO2 + PPi + Thiamine phosphate in the cytosol. thiamin phosphate synthase (EC 2.5.1.3), encoded by WP_002585580.1 or WP_065551299.1.

base-degraded thiamine salvage
- (4-amino-2-methylpyrimidin-5-yl)methanaminium + H2O + H+ <=> NH3 + Toxopyrimidine in the cytosol. 4-amino-5-aminomethyl-2-methylpyrimidine aminohydrolase (EC 3.5.99.2), encoded by WP_022201198.1.

cytidylyl molybdenum cofactor biosynthesis
- CTP + Mo-molybdopterin <=> MCD + PPi in the cytosol. molybdenum cofactor cytidylyltransferase (EC 2.7.7.76), encoded by WP_002584298.1.

prenylated FMNH2 biosynthesis
- FMNH2 + DMAP <=> 3,3,4,5-tetramethyl-7-[(2S,3S,4R)-2,3,4-trihydroxy-5-(phosphonatooxy)pentyl]-2,3-dihydro-1H,7H-naphtho[1,8-fg]pteridine-9,11(8H,10H)-dione + Phosphate in the cytosol. rxn46694_c0 (EC 2.5.1.129), encoded by WP_065547654.1 or WP_065547998.1.

reductive acetyl coenzyme A pathway I (homoacetogenic bacteria)
- 2 Oxidized-ferredoxins + H2O + CO <=> 2 Reduced-ferredoxins + CO2 + 3 H+ in the cytosol. rxn40505_c0 (EC 1.2.7.4), encoded by WP_065547267.1.

pyruvate fermentation to acetate and lactate I
- NAD + CoA + Pyruvate => NADH + CO2 + Acetyl-CoA in the cytosol. pyruvate:NAD+ 2-oxidoreductase (CoA-acetylating) (EC 1.2.1.-, 1.2.1.M10, 1.2.4.1), encoded by WP_065549402.1 or WP_065549961.1.

S-methyl-5'-thioadenosine degradation III
- H2O + H+ + 5-Methylthioadenosine => 5'-Deoxy-5'-methylthioinosine + NH3 in the cytosol. S-methyl-5'-thioadenosine amidohydrolase (EC 3.5.4.31), encoded by WP_065549709.1 or WP_065549709.1.

methylerythritol phosphate pathway I
- 1-Hydroxy-2-methyl-2-butenyl 4-diphosphate + Oxidized-flavodoxins + H2O <=> Reduced-flavodoxins + 2 H+ + 2-C-methyl-D-erythritol2-4-cyclodiphosphate in the cytosol. rxn43581_c0 (EC 1.17.7.3), encoded by WP_065547315.1.

glycogen degradation I
- Phosphate + Maltotetraose => Glucose-1-phosphate + Amylotriose in the cytosol. maltodextrin phosphorylase (EC 2.4.1.1), encoded by WP_065548612.1 or WP_065547736.1.

Tryptophan metabolism
- 2-Amino-3-carboxymuconate semialdehyde => H2O + Quinolinate in the cytosol. rxn02989, no gene assigned.

L-lysine degradation VII
- H2O2 + 2-Oxo-6-aminocaproate => 5-Aminopentanoate + H2O + CO2 in the cytosol. RXN-8243, no gene assigned.

superpathway of chorismate metabolism
- 1-4-Dihydroxy-2-naphthoate + Farnesylfarnesylgeraniol => CO2 + PPi + 2-Demethylmenaquinol 8 in the cytosol. 1,4-dihydroxy-2-naphthoate octaprenyltransferase (EC 2.5.1.74), no gene assigned.
- S-Adenosyl-L-methionine + 2-Octaprenyl-3-methyl-5-hydroxy-6-methoxy-1,4-benzoquinone => S-Adenosyl-homocysteine + H+ + Ubiquinol-8 in the cytosol. 5-demethylubiquinone-8 methyltransferase (EC 2.1.1.64), no gene assigned.

poly(ribitol phosphate) wall teichoic acid biosynthesis I (B. subtilis)
- UDP-N-acetyl-D-mannosamine + Undecaprenyl diphospho N-acetyl-glucosamine => N-Acetyl-beta-D-mannosaminyl-1,4-N-acetyl-D- glucosaminyldiphosphoundecaprenol + UDP in the cytosol. UDP-N-acetyl-D-mannosamine:N-acetyl-beta-D-glucosaminyldiphosphoundecaprenol beta-1,4-N-acetylmannosaminyltransferase (EC 2.4.1.187), no gene assigned.

enterobacterial common antigen biosynthesis
- UDP-N-acetylglucosamine + Undecaprenylphosphate => UMP + Undecaprenyl diphospho N-acetyl-glucosamine in the cytosol. UDP-N-acetyl-D-glucosamine:undecaprenyl-phosphate N-acetyl-D-glucosamine phosphotransferase (EC 2.7.8.33), no gene assigned.

trehalose biosynthesis I
- UDP + Trehalose 6-phosphate => UDP-glucose + D-glucose-6-phosphate in the cytosol. UDPglucose:D-glucose-6-phosphate 1-alpha-D-glucosyltransferase (EC 2.4.1.15), no gene assigned.

pyridoxal 5'-phosphate biosynthesis II
- L-Glutamine + ribose-5-phosphate + Glyceraldehyde3-phosphate => 3 H2O + Phosphate + Pyridoxal phosphate + L-Glutamate + H+ in the cytosol. pyridoxal 5'-phosphate synthase (glutamine hydrolyzing) (EC 4.3.3.6), no gene assigned.

mixed acid fermentation
- Phosphate + Oxaloacetate => Phosphoenolpyruvate + H2CO3 in the cytosol. phosphate:oxaloacetate carboxy-lyase (phosphorylating) (EC 4.1.1.31), no gene assigned.

assimilatory sulfate reduction II
- 3 H2O + H2S + 6 Oxidized-ferredoxins => 6 H+ + Sulfite + 6 Reduced-ferredoxins in the cytosol. SULFITE-REDUCTASE-FERREDOXIN-RXN (EC 1.8.7.1), no gene assigned.